One subsystem of GCA_003086385-draft (mjrimon/Sulfolobus-panGEM), a genome-scale metabolic model of an organism or community that the file does not name: 41 reactions and 2 genes.

reaction | equation | compartment | EC | gene rule | PMID
(S)-3-Hydroxybutanoyl-CoA:NAD+ oxidoreductase | NAD + (S)-3-Hydroxybutyryl-CoA <=> H+ + NADH + Acetoacetyl-CoA | cytosol | 1.1.1.35 | PVU68206.1 | -
3-Hydroxypropionyl-CoA hydro-lyase | 3-Hydroxypropanoyl-CoA <=> H2O + Acrylyl-CoA | cytosol | 4.2.1.116 | PVU68197.1 and PVU68206.1 | -
3-Hydroxyisopentyl-CoA hydro-lyase | 3-Hydroxyisovaleryl-CoA <=> H+ + H2O + Dimethylacryloyl-CoA | cytosol | 4.2.1.17 | PVU68197.1 and PVU68206.1 | -
(S)-3-Hydroxydodecanoyl-CoA hydro-lyase | (S)-3-Hydroxydodecanoyl-CoA <=> H2O + (2E)-Dodecenoyl-CoA | cytosol | 4.2.1.74 | PVU68197.1 and PVU68206.1 | -
(2S,3S)-3-Hydroxy-2-methylbutanoyl-CoA hydro-liase | 2-methyl-3-hydroxy-butyryl-CoA <=> H2O + Tiglyl-CoA | cytosol | 4.2.1.17 | PVU68197.1 and PVU68206.1 | -
Enoyl-CoA-hydratase-1 | H+ + H2O + Tiglyl-CoA <=> 3-Hydroxy-2-methyl-butyryl-CoA | cytosol | 4.2.1.17 | PVU68197.1 and PVU68206.1 | -
(S)-3-Hydroxyisobutyryl-CoA hydro-lyase | H2O + Methacrylyl-CoA <=> (S)-3-Hydroxyisobutyryl-CoA | cytosol | 4.2.1.17 | PVU68197.1 and PVU68206.1 | -
(S)-3-Hydroxyhexadecanoyl-CoA:NAD+ oxidoreductase | NAD + (S)-3-Hydroxyhexadecanoyl-CoA <=> H+ + NADH + 3-Oxopalmitoyl-CoA | cytosol | 1.1.1.35 | PVU68206.1 | -
(S)-3-Hydroxyhexadecanoyl-CoA hydro-lyase | (S)-3-Hydroxyhexadecanoyl-CoA <=> H2O + (2E)-Hexadecenoyl-CoA | cytosol | 4.2.1.74 | PVU68197.1 and PVU68206.1 | -
(S)-3-Hydroxydodecanoyl-CoA:NAD+ oxidoreductase | NAD + (S)-3-Hydroxydodecanoyl-CoA <=> H+ + NADH + 3-Oxododecanoyl-CoA | cytosol | 1.1.1.35 | PVU68206.1 | -
(S)-Hydroxydecanoyl-CoA:NAD+ oxidoreductase | NAD + (S)-Hydroxydecanoyl-CoA <=> H+ + NADH + 3-Oxodecanoyl-CoA | cytosol | 1.1.1.35 | PVU68206.1 | -
(S)-Hydroxydecanoyl-CoA hydro-lyase | (S)-Hydroxydecanoyl-CoA <=> H2O + (2E)-Decenoyl-CoA | cytosol | 4.2.1.74 | PVU68197.1 and PVU68206.1 | -
(S)-Hydroxyoctanoyl-CoA:NAD+ oxidoreductase | NAD + (S)-Hydroxyoctanoyl-CoA <=> H+ + NADH + 3-Oxooctanoyl-CoA | cytosol | 1.1.1.35 | PVU68206.1 | -
(S)-Hydroxyoctanoyl-CoA hydro-lyase | (S)-Hydroxyoctanoyl-CoA <=> H2O + (2E)-Octenoyl-CoA | cytosol | 4.2.1.74 | PVU68197.1 and PVU68206.1 | -
(S)-Hydroxyhexanoyl-CoA:NAD+ oxidoreductase | NAD + (S)-Hydroxyhexanoyl-CoA <=> H+ + NADH + 3-Oxohexanoyl-CoA | cytosol | 1.1.1.35 | PVU68206.1 | -
(S)-Hydroxyhexanoyl-CoA hydro-lyase | (S)-Hydroxyhexanoyl-CoA <=> H2O + (2E)-Hexenoyl-CoA | cytosol | 4.2.1.74 | PVU68197.1 and PVU68206.1 | -
3alpha,7alpha,24-trihydroxy-5beta-cholestanoyl-CoA:NAD+ oxidoreductase | NAD + 3alpha,7alpha,24-Trihydroxy-5beta-cholestanoyl-CoA <=> H+ + NADH + 3alpha,7alpha-Dihydroxy-5beta-24-oxocholestanoyl-CoA | cytosol | 1.1.1.35 | PVU68206.1 | -
3alpha,7alpha,12alpha,24-tetrahydroxy-5beta-cholestanoyl-CoA:NAD+ oxidoreductase | NAD + 3alpha,7alpha,12alpha,24-Tetrahydroxy-5beta-cholestanoyl-CoA <=> H+ + NADH + 3alpha,7alpha,12alpha-Trihydroxy-5beta-24-oxocholestanoyl-CoA | cytosol | 1.1.1.35 | PVU68206.1 | -
3alpha,7alpha,12alpha,24-tetrahydroxy-5beta-cholestanoyl-CoA:NAD+ oxidoreductase | NAD + (24R,25R)-3alpha,7alpha,12alpha,24-Tetrahydroxy-5beta-cholestan-26- oyl-CoA <=> H+ + NADH + 3alpha,7alpha,12alpha-Trihydroxy-5beta-24-oxocholestanoyl-CoA | cytosol | 1.1.1.35 | PVU68206.1 | -
(3S)-3-Hydroxyacyl-CoA:NAD+ oxidoreductase | NAD + (Hydroxymethylphenyl)succinyl-CoA <=> H+ + NADH + Benzoylsuccinyl-CoA | cytosol | 1.1.1.35 | PVU68206.1 | -
cis-2-Methyl-5-isopropylhexa-2,5-dienoyl-CoA hydro-lyase | H2O + cis-2-Methyl-5-isopropylhexa-2,5-dienoyl-CoA <=> 3-Hydroxy-2,6-dimethyl-5-methylene-heptanoyl-CoA | cytosol | 4.2.1.17 | PVU68197.1 and PVU68206.1 | -
trans-2-Methyl-5-isopropylhexa-2,5-dienoyl-CoA hydro-lyase | H2O + trans-2-Methyl-5-isopropylhexa-2,5-dienoyl-CoA <=> 3-Hydroxy-2,6-dimethyl-5-methylene-heptanoyl-CoA | cytosol | 4.2.1.17 | PVU68197.1 and PVU68206.1 | -
(S)-3-hydroxyacyl-CoA:NAD+ oxidoreductase | H+ + NADH + 3-Oxoadipyl-CoA => NAD + (3S)-3-Hydroxyadipyl-CoA | cytosol | 1.1.1.35 | PVU68206.1 | -
(3S)-3-hydroxyacyl-CoA hydro-lyase | H2O + 5-Carboxy-2-pentenoyl-CoA <=> H+ + (3S)-3-Hydroxyadipyl-CoA | cytosol | 4.2.1.17 | PVU68197.1 and PVU68206.1 | -
(3S)-3-Hydroxyacyl-CoA:NAD+ oxidoreductase | NAD + (S)-3-Hydroxyacyl-CoA <=> H+ + NADH + 3-Oxoacyl-CoA | cytosol | 1.1.1.35 | PVU68206.1 | -
(3S)-3-Hydroxyacyl-CoA hydro-lyase | (S)-3-Hydroxyacyl-CoA <=> H2O + trans-2-Enoyl-CoA | cytosol | 4.2.1.74 | PVU68197.1 and PVU68206.1 | -
(3R)-3-Hydroxyacyl-CoA hydro-lyase | (R)-3-Hydroxyacyl-CoA <=> H2O + cis-2,3-Dehydroacyl-CoA | cytosol | 4.2.1.17 | PVU68197.1 and PVU68206.1 | -
(S)-3-Hydroxytetradecanoyl-CoA:NAD+ oxidoreductase | H+ + NADH + 3-Oxotetradecanoyl-CoA => NAD + (S)-3-Hydroxytetradecanoyl-CoA | cytosol | 1.1.1.35 | PVU68206.1 | -
(S)-3-Hydroxytetradecanoyl-CoA hydro-lyase | (S)-3-Hydroxytetradecanoyl-CoA <=> H2O + (2E)-Tetradecenoyl-CoA | cytosol | 4.2.1.74 | PVU68197.1 and PVU68206.1 | -
rxn07679 | 3-Hydroxy-OPC8-CoA <=> H2O + trans-2-Enoyl-OPC8-CoA | cytosol | 4.2.1.74 | PVU68197.1 and PVU68206.1 | -
rxn07680 | NAD + 3-Hydroxy-OPC8-CoA <=> H+ + NADH + 3-Oxo-OPC8-CoA | cytosol | 1.1.1.35 | PVU68206.1 | -
rxn07683 | 3-Hydroxy-OPC6-CoA <=> H2O + trans-2-Enoyl-OPC6-CoA | cytosol | 4.2.1.74 | PVU68197.1 and PVU68206.1 | -
rxn07684 | NAD + 3-Hydroxy-OPC6-CoA <=> H+ + NADH + 3-Oxo-OPC6-CoA | cytosol | 1.1.1.35 | PVU68206.1 | -
rxn07687 | 3-Hydroxy-OPC4-CoA <=> H2O + trans-2-Enoyl-OPC4-CoA | cytosol | 4.2.1.74 | PVU68197.1 and PVU68206.1 | -
rxn07688 | NAD + 3-Hydroxy-OPC4-CoA <=> H+ + NADH + 3-Oxo-OPC4-CoA | cytosol | 1.1.1.35 | PVU68206.1 | -
3-hydroxy-5-methylhex-4-enoyl-CoA hydro-lyase | H2O + (2E)-5-Methylhexa-2,4-dienoyl-CoA <=> 3-Hydroxy-5-methylhex-4-enoyl-CoA | cytosol | 4.2.1.17 | PVU68197.1 and PVU68206.1 | -
3-hydroxy-5-methylhex-4-enoyl-CoA:NAD+ oxidoreductase | NAD + 3-Hydroxy-5-methylhex-4-enoyl-CoA <=> H+ + NADH + 5-Methyl-3-oxo-4-hexenoyl-CoA | cytosol | 1.1.1.35 | PVU68206.1 | -
3-hydroxyacyl-CoA dehydratase (3-hydroxyoctadecanoyl-CoA) | (S)-3-Hydroxyoctadecanoyl-CoA <=> H2O + (2E)-Octadecenoyl-CoA | cytosol | 4.2.1.17 | PVU68197.1 and PVU68206.1 | -
3-hydroxyacyl-CoA dehydrogenase (3-oxooctadecanoyl-CoA) | NAD + (S)-3-Hydroxyoctadecanoyl-CoA => H+ + NADH + 3-Oxostearoyl-CoA | cytosol | 1.1.1.35 | PVU68206.1 | -
Enoyl-CoA hydratase | H+ + H2O + Methacrylyl-CoA <=> 3-Hydroxyisobutyryl-CoA | cytosol | 4.2.1.17 | PVU68197.1 and PVU68206.1 | -
3-Hydroxy-2-methylpropanoate:NAD+ oxidoreductase | NAD + (2R)-3-hydroxy-2-methylpropanoate <=> H+ + NADH + (2S)-2-methyl-3-oxopropanoate | cytosol | 1.1.1.35 | PVU68206.1 | -

Subsystem: phenylacetate degradation I (aerobic)